# De Novo Triacylglycerol Biosynthesis TG(i-22:0/21:0/a-17:0) (SMP0041884, PW042788)

Organism: Homo sapiens
Category: Metabolic

## Summary
A triglyceride (TG, triacylglycerol, TAG, or triacylglyceride) is an ester derived from glycerol and three fatty acids. Triglycerides are the main constituents of body fat in humans and other animals, as well as vegetable fat. They are also present in the blood to enable the bidirectional transference of adipose fat and blood glucose from the liver, and are a major component of human skin oils. (Wikipedia) De novo biosynthesis of triglycerides is also known as the phosphatidic acid pathway, and it is mainly associated with the liver and adipose tissue. All membrane-localized enzymes are coloured dark green in the image. First, dihydroxyacetone phosphate (or glycerone phosphate) from glycolysis is used by the cytosolic enzyme glycerol-3-phosphate dehydrogenase [NAD(+)] to synthesize sn-glycerol 3-phosphate. Second, the mitochondrial outer membrane enzyme glycerol-3-phosphate acyltransferase esterifies an acyl-group to the sn-1 position of sn-glycerol 3-phosphate to form 1-acyl-sn-glycerol 3-phosphate (lysophosphatidic acid or LPA). The next three steps are localized to the endoplasmic reticulum membrane. The enzyme 1-acyl-sn-glycerol-3-phosphate acyltransferase converts LPA into phosphatidic acid (1,2-diacyl-sn-glycerol 3-phosphate) by esterifying an acyl-group to the sn-2 position of the glycerol backbone. Next, magnesium-dependent phosphatidate phosphatase catalyzes the conversion of phosphatidic acid into diacylglycerol. Last, the enzyme diacylglycerol O-acyltransferase synthesizes triacylglycerol from diacylglycerol and a fatty acyl-CoA.

## Proteins
Glycerol-3-phosphate acyltransferase 1, mitochondrial (GPAM, Q9HCL2); Glycerol-3-phosphate dehydrogenase [NAD(+)], cytoplasmic (GPD1, P21695); 1-acyl-sn-glycerol-3-phosphate acyltransferase alpha (AGPAT1, Q99943); Diacylglycerol O-acyltransferase 1 (DGAT1, O75907); Phosphatidate phosphatase LPIN1 (LPIN1, Q14693)

## Metabolites
Anteisoheptadecanoyl-CoA; Coenzyme A; DG(i-22:0/21:0/0:0); Dihydroxyacetone phosphate; Glycerol 3-phosphate; Heneicosanoyl-CoA; Hydrogen Ion; Isodocosanoyl-CoA; LPA(i-22:0/0:0); NAD; NADH; PA(i-22:0/21:0); Phosphate; TG(i-22:0/21:0/a-17:0); Water

## Steps
1. NADH + Dihydroxyacetone phosphate + Hydrogen Ion => NAD + Glycerol 3-phosphate; catalyst: Glycerol-3-phosphate dehydrogenase [NAD(+)], cytoplasmic (GPD1)
2. Isodocosanoyl-CoA + Glycerol 3-phosphate => Coenzyme A + LPA(i-22:0/0:0); catalyst: Glycerol-3-phosphate acyltransferase 1, mitochondrial (GPAM)
3. Heneicosanoyl-CoA + LPA(i-22:0/0:0) => Coenzyme A + PA(i-22:0/21:0); catalyst: 1-acyl-sn-glycerol-3-phosphate acyltransferase alpha (AGPAT1)
4. Water + PA(i-22:0/21:0) => DG(i-22:0/21:0/0:0) + Phosphate; catalyst: Phosphatidate phosphatase LPIN1 (LPIN1)
5. Anteisoheptadecanoyl-CoA + DG(i-22:0/21:0/0:0) => Coenzyme A + TG(i-22:0/21:0/a-17:0); catalyst: Diacylglycerol O-acyltransferase 1 (DGAT1)

## Linked pathways
Glycolysis via Dihydroxyacetone phosphate

## References
PMID 18238778, PMID 21873652, PMID 16214399, PMID 8944226, PMID 24549054, PMID 7772607, PMID 14702039, PMID 17974005